One subsystem of Path2Models BMID000000140864, a genome-scale metabolic model of Methylobacterium populi (strain ATCC BAA-705 / NCIMB 13946 / BJ001): 6 reactions and 10 genes.
The model assigns no subsystems; reactions are grouped by the KEGG pathway of their KEGG reaction, so a group may be only a fragment of its pathway. Arrows are two-way because the pipeline did not curate directions.

- H2O + NADP(+) + 2,5-dioxopentanoate ⇌ 2 H(+) + 2-oxoglutarate + NADPH in the intracellular. 2,5-dioxopentanoate:NADP+ 5-oxidoreductase (EC 1.2.1.-, 1.2.1.26, 1.2.1.3), encoded by MPOP_RS06255 [Mpop_1251] or adh [Mpop_3616]. KEGG R00264.
- pyruvate + 2-hydroxy-3-oxopropanoate ⇌ 2-dehydro-3-deoxy-D-glucarate(2-) in the intracellular. R03277 (EC 4.1.2.20), encoded by MPOP_RS20820 [Mpop_4207] or MetaCyc_GHMI_4266_MONOMER. KEGG R03277.
- pyruvate + 2-hydroxy-3-oxopropanoate ⇌ 5-dehydro-4-deoxy-D-glucarate(2-) in the intracellular. 5-Dehydro-4-deoxy-D-glucarate tartronate-semialdehyde-lyase (EC 4.1.2.20), encoded by MPOP_RS20820 [Mpop_4207] or MetaCyc_GHMI_4266_MONOMER. KEGG R02754.
- H2O + L-gulono-1,4-lactone ⇌ H(+) + L-gulonate in the intracellular. L-Gulono-1,4-lactone lactonohydrolase (EC 3.1.1.17, 3.1.1.25), encoded by MPOP_RS02935 [Mpop_0588] or MPOP_RS05315 [Mpop_1059] or MetaCyc_GHMI_600_MONOMER or MetaCyc_GHMI_1087_MONOMER. KEGG R02933.
- H2O + UDP-D-glucose(2-) + 2 NAD(+) ⇌ 3 H(+) + 2 NADH(2-) + UDP-alpha-D-glucuronate(3-) in the intracellular. UDP-glucose:NAD+ 6-oxidoreductase (EC 1.1.1.22), encoded by MPOP_RS09205 [Mpop_1839] or MPOP_RS15995 [Mpop_3217]. KEGG R00286.
- 3 H(+) + NADH(2-) + D-glucarate ⇌ D-glucurono-6,3-lactone + 2 H2O + NAD(+) in the intracellular. D-Glucuronolactone:NAD+ oxidoreductase (EC 1.2.1.3), encoded by MPOP_RS06255 [Mpop_1251] or adh [Mpop_3616]. KEGG R02957.

Genes: MPOP_RS09205, MPOP_RS15995, MPOP_RS06255, adh, MPOP_RS20820, MetaCyc_GHMI_4266_MONOMER, MPOP_RS02935, MPOP_RS05315, MetaCyc_GHMI_600_MONOMER, MetaCyc_GHMI_1087_MONOMER

Subsystem: Ascorbate and aldarate metabolism